One subsystem of EMBL GEMs Kocuria palustris MU14 1, a genome-scale metabolic model of Kocuria palustris MU14 1: 16 reactions and 10 genes.
The model file names no subsystems; reactions are grouped by the subsystem or pathway that their identifiers have in BiGG, VMH, KEGG or MetaCyc, so a group may be only a fragment of its pathway.

1. Homoserine O trans acetylase, EC 2.3.1.31
   Acetyl-CoA + L-Homoserine <-> Coenzyme A + O Acetyl L homoserine  (cytosol)
   Genes: WP_053446882.1 or WP_053447691.1

2. O acetylhomoserine  thiol  lyase, EC 2.5.1.49
   Hydrogen sulfide + O Acetyl L homoserine -> Acetate + H+ + L-Homocysteine  (cytosol)
   Genes: WP_053446882.1

3. Cystathionine beta synthase, EC 4.2.1.22
   L-Homocysteine + L-Serine -> L-Cystathionine + H2O  (cytosol)
   Genes: WP_082330901.1

4. Cystathionine g lyase, EC 4.4.1.1
   L-Cystathionine + H2O -> 2-Oxobutanoate + L-Cysteine + Ammonium  (cytosol)
   Genes: WP_082330857.1

5. O-succinylhomoserine lyase (L-cysteine), EC 2.5.1.48
   L-Cysteine + O-Succinyl-L-homoserine -> L-Cystathionine + H+ + Succinate  (cytosol)
   Genes: WP_053446882.1 or WP_082330857.1

6. Cystathionine b-lyase, EC 4.4.1.8
   L-Cystathionine + H2O -> L-Homocysteine + Ammonium + Pyruvate  (cytosol)
   Genes: WP_053447692.1 or WP_082330857.1

7. Homocysteine S-methyltransferase, EC 2.1.1.10
   S-Adenosyl-L-methionine + L-Homocysteine -> S-Adenosyl-L-homocysteine + H+ + L-Methionine  (cytosol)
   Genes: WP_082330881.1

8. Cytosine 5 methyltransferase, EC 2.1.1.37
   S-Adenosyl-L-methionine + Cytosine <-> S-Adenosyl-L-homocysteine + H+ + 5-Methylcytosine  (cytosol)

9. Methionine adenosyltransferase, EC 2.5.1.6
   ATP + H2O + L-Methionine -> S-Adenosyl-L-methionine + Phosphate + Diphosphate  (cytosol)
   Genes: WP_006213266.1

10. Methionine oxidation (spontaneous)
   Hydrogen peroxide + L-Methionine -> H2O + L-Methionine Sulfoxide  (cytosol)
   Genes: none (spontaneous)

11. L-methionine-S-oxide reductase, EC 1.8.4.14
   L-Methionine Sulfoxide + Reduced thioredoxin -> H2O + L-Methionine + Oxidized thioredoxin  (cytosol)
   Genes: msrA or (trxA and msrA) or (trxA and msrA)

12. Methionine oxidation 2 (spontaneous)
   Hydrogen peroxide + L-Methionine -> H2O + L-methionine-R-sulfoxide  (cytosol)
   Genes: none (spontaneous)

13. L-methionine-R-sulfoxide reductase, EC 1.8.4.14
   L-methionine-R-sulfoxide + Reduced thioredoxin -> H2O + L-Methionine + Oxidized thioredoxin  (cytosol)
   Genes: msrA or WP_082330941.1

14. Homoserine O-succinyltransferase, EC 2.3.1.46
   L-Homoserine + Succinyl-CoA -> Coenzyme A + O-Succinyl-L-homoserine  (cytosol)

15. O-succinylhomoserine lyase (H2S), EC 2.5.1.48
   Hydrogen sulfide + O-Succinyl-L-homoserine -> H+ + L-Homocysteine + Succinate  (cytosol)
   Genes: WP_053446882.1 or WP_082330857.1

16. O succinylhomoserine lyase  elimination   reversible, EC 4.2.99.9
   H2O + O-Succinyl-L-homoserine -> 2-Oxobutanoate + H+ + Ammonium + Succinate  (cytosol)
   Genes: WP_082330857.1

Subsystem: Methionine Metabolism